One subsystem of AGORA2 Aeromonas dhakensis 277, a genome-scale metabolic model of Aeromonas dhakensis 277, version 2.01: 363 reactions (part 1 of 2).

- 1,5-Diaminopentane [extracellular space] <-> 1,5-Diaminopentane [periplasm]. 1,5-Diaminopentane diffusion extracellular to periplasm, no gene assigned.
- 1,5-Diaminopentane [cytosol] + H+ [periplasm] + L-lysine [periplasm] <-> 1,5-Diaminopentane [periplasm] + H+ [cytosol] + L-lysine [cytosol]. Lysine/Cadaverine antiporter, periplasmatic, no gene assigned.
- H+ [periplasm] + L-lysine [cytosol] <-> H+ [cytosol] + L-lysine [periplasm]. L-lysine transport out via proton antiport reversible, periplasmatic, no gene assigned.
- L-lysine [extracellular space] <-> L-lysine [periplasm]. L-lysine diffusion extracellular to periplasm, no gene assigned.
- ATP [cytosol] + H2O [cytosol] + L-lysine [periplasm] -> ADP [cytosol] + H+ [cytosol] + L-lysine [cytosol] + phosphate [cytosol]. L-lysine transport via ABC system, periplasmatic (EC 3.6.3.21), no gene assigned.
- 2-Demethylmenaquinone 8 [extracellular space] <-> 2-Demethylmenaquinone 8 [periplasm]. 2-Demethylmenaquinone 8 diffusion extracellular to periplasm, no gene assigned.
- 2-Demethylmenaquinone 8 [periplasm] + ATP [cytosol] + H2O [cytosol] -> 2-Demethylmenaquinone 8 [cytosol] + ADP [cytosol] + H+ [cytosol] + phosphate [cytosol]. 2-Demethylmenaquinone 8 uptake via ABC transporter, periplasmatic, no gene assigned.
- 2-Hydroxyphenylacetate [extracellular space] <-> 2-Hydroxyphenylacetate [periplasm]. 2-Hydroxyphenylacetate diffusion extracellular to periplasm, no gene assigned.
- 2-Hydroxyphenylacetate [periplasm] + H+ [periplasm] <-> 2-Hydroxyphenylacetate [cytosol] + H+ [cytosol]. 2-Hydroxyphenylacetate transport in via proton symport reversible, periplasmatic, no gene assigned.
- L-dopa [extracellular space] <-> L-dopa [periplasm]. L-dopa diffusion extracellular to periplasm, no gene assigned.
- L-dopa [periplasm] + Dopamine [cytosol] <-> L-dopa [cytosol] + Dopamine [periplasm]. L-Dopa/Dopamine antiport, periplasmatic, no gene assigned.
- Dopamine [extracellular space] <-> Dopamine [periplasm]. Dopamine diffusion extracellular to periplasm, no gene assigned.
- 5-Fluorouracil [extracellular space] <-> 5-Fluorouracil [periplasm]. 5-Fluorouracil diffusion extracellular to periplasm, no gene assigned.
- 5-Fluorouracil [periplasm] <-> 5-Fluorouracil [cytosol]. 5-Fluorouracil transport via Faciliated Diffusion, periplasmatic, no gene assigned.
- Acetaldehyde [extracellular space] <-> Acetaldehyde [periplasm]. acetaldehyde diffusion extracellular to periplasm, no gene assigned.
- Acetaldehyde [periplasm] <-> Acetaldehyde [cytosol]. Acetaldehyde Reversible Transport, periplasmatic, no gene assigned.
- N-acetyl-D-glucosamine [extracellular space] <-> N-acetyl-D-glucosamine [periplasm]. N-acetyl-D-glucosamine diffusion extracellular to periplasm, no gene assigned.
- N-acetyl-D-glucosamine [periplasm] + H+ [periplasm] -> N-acetyl-D-glucosamine [cytosol] + H+ [cytosol]. N-acetylglucosamine transport via proton symport irreversible, periplasmatic, no gene assigned.
- N-acetyl-D-glucosamine [periplasm] + Phosphoenolpyruvate [cytosol] -> N-acetyl-D-glucosamine 6-phosphate(2-) [cytosol] + Pyruvate [cytosol]. N-Acetyl-D-glucosamine transport via PEP:Pyr PTS, periplasmatic, no gene assigned.
- H+ [periplasm] + Pyruvate [periplasm] <-> H+ [cytosol] + Pyruvate [cytosol]. Transport of Pyruvate Reversible via Proton Symport, periplasmatic, no gene assigned.
- (R)-Acetoin [extracellular space] <-> (R)-Acetoin [periplasm]. (R)-Acetoin diffusion extracellular to periplasm, no gene assigned.
- (R)-Acetoin [periplasm] <-> (R)-Acetoin [cytosol]. R acetoin diffusion, periplasmatic, no gene assigned.
- Acetate [extracellular space] <-> Acetate [periplasm]. acetate diffusion extracellular to periplasm, no gene assigned.
- Acetate [periplasm] <-> Acetate [cytosol]. acetate transporter, periplasmatic, no gene assigned.
- Adenine [extracellular space] <-> Adenine [periplasm]. Adenine diffusion extracellular to periplasm, no gene assigned.
- Adenosine [extracellular space] <-> Adenosine [periplasm]. Adenosine diffusion extracellular to periplasm, no gene assigned.
- Adenosine [periplasm] + H+ [periplasm] <-> Adenosine [cytosol] + H+ [cytosol]. Adenosine Transport Cnt3, periplasmatic, no gene assigned.
- Adenosylcobalamin [extracellular space] <-> Adenosylcobalamin [periplasm]. Adenosylcobalamin diffusion extracellular to periplasm, no gene assigned.
- Adenosylcobalamin [periplasm] + ATP [cytosol] + H2O [cytosol] -> Adenosylcobalamin [cytosol] + ADP [cytosol] + H+ [cytosol] + phosphate [cytosol]. Adenosylcobalamin transport via ABC system, periplasmatic, no gene assigned.
- L-alanyl-L-aspartate [extracellular space] <-> L-alanyl-L-aspartate [periplasm]. L-alanyl-L-aspartate diffusion extracellular to periplasm, no gene assigned.
- L-alanyl-L-aspartate [periplasm] + ATP [cytosol] + H2O [cytosol] -> ADP [cytosol] + L-alanyl-L-aspartate [cytosol] + H+ [cytosol] + phosphate [cytosol]. L-alanyl-L-aspartate transport via ABC system, periplasmatic, no gene assigned.
- L-alanyl-L-glutamine [extracellular space] <-> L-alanyl-L-glutamine [periplasm]. L-alanyl-L-glutamine diffusion extracellular to periplasm, no gene assigned.
- L-alanyl-L-glutamine [periplasm] + ATP [cytosol] + H2O [cytosol] -> ADP [cytosol] + L-alanyl-L-glutamine [cytosol] + H+ [cytosol] + phosphate [cytosol]. L-alanyl-L-glutamine transport via ABC system, periplasmatic, no gene assigned.
- L-alanyl-L-glutamate [extracellular space] <-> L-alanyl-L-glutamate [periplasm]. L-alanyl-L-glutamate diffusion extracellular to periplasm, no gene assigned.
- L-alanyl-L-glutamate [periplasm] + ATP [cytosol] + H2O [cytosol] -> ADP [cytosol] + L-alanyl-L-glutamate [cytosol] + H+ [cytosol] + phosphate [cytosol]. L-alanyl-L-glutamate transport via ABC system, periplasmatic, no gene assigned.
- L-alanylglycine [extracellular space] <-> L-alanylglycine [periplasm]. L-alanylglycine diffusion extracellular to periplasm, no gene assigned.
- L-alanylglycine [periplasm] + ATP [cytosol] + H2O [cytosol] -> ADP [cytosol] + L-alanylglycine [cytosol] + H+ [cytosol] + phosphate [cytosol]. L-alanylglycine transport via ABC system, periplasmatic, no gene assigned.
- L-alanyl-L-histidine [extracellular space] <-> L-alanyl-L-histidine [periplasm]. L-alanyl-L-histidine diffusion extracellular to periplasm, no gene assigned.
- L-alanyl-L-histidine [periplasm] + ATP [cytosol] + H2O [cytosol] -> ADP [cytosol] + L-alanyl-L-histidine [cytosol] + H+ [cytosol] + phosphate [cytosol]. L-alanyl-L-histidine transport via ABC system, periplasmatic, no gene assigned.
- L-alanyl-L-leucine [extracellular space] <-> L-alanyl-L-leucine [periplasm]. L-alanyl-L-leucine diffusion extracellular to periplasm, no gene assigned.
- L-alanyl-L-leucine [periplasm] + ATP [cytosol] + H2O [cytosol] -> ADP [cytosol] + L-alanyl-L-leucine [cytosol] + H+ [cytosol] + phosphate [cytosol]. L-alanyl-L-leucine transport via ABC system, periplasmatic, no gene assigned.
- L-alanyl-L-threonine [extracellular space] <-> L-alanyl-L-threonine [periplasm]. L-alanyl-L-threonine diffusion extracellular to periplasm, no gene assigned.
- L-alanyl-L-threonine [periplasm] + ATP [cytosol] + H2O [cytosol] -> ADP [cytosol] + L-alanyl-L-threonine [cytosol] + H+ [cytosol] + phosphate [cytosol]. L-alanyl-L-threonine transport via ABC system, periplasmatic, no gene assigned.
- L-alanine [extracellular space] <-> L-alanine [periplasm]. L-alanine diffusion extracellular to periplasm, no gene assigned.
- L-alanine [periplasm] + H+ [periplasm] -> L-alanine [cytosol] + H+ [cytosol]. L-alanine transport in via proton symport, periplasmatic, no gene assigned.
- L-alanine [periplasm] + Sodium [periplasm] <-> L-alanine [cytosol] + Sodium [cytosol]. Alanine-Sodium symporter, periplasmatic, no gene assigned.
- Arbutin [extracellular space] <-> Arbutin [periplasm]. Arbutin diffusion extracellular to periplasm, no gene assigned.
- Arbutin [periplasm] + Phosphoenolpyruvate [cytosol] -> Arbutin 6-phosphate [cytosol] + Pyruvate [cytosol]. arbutin transport via PEP:Pyr PTS, periplasmatic, no gene assigned.
- L-arginine [extracellular space] <-> L-arginine [periplasm]. L-arginine diffusion extracellular to periplasm, no gene assigned.
- L-arginine [periplasm] + H+ [periplasm] -> L-arginine [cytosol] + H+ [cytosol]. L arginine transport in via proton symport, periplasmatic, no gene assigned.
- L-arginine [periplasm] + Ornithine [cytosol] <-> L-arginine [cytosol] + Ornithine [periplasm]. Y+Lat2 Utilized Transport, periplasmatic, no gene assigned.
- Ornithine [extracellular space] <-> Ornithine [periplasm]. Ornithine diffusion extracellular to periplasm, no gene assigned.
- Arsenobetaine [extracellular space] <-> Arsenobetaine [periplasm]. Arsenobetaine diffusion extracellular to periplasm, no gene assigned.
- Arsenobetaine [periplasm] + H+ [periplasm] <-> Arsenobetaine [cytosol] + H+ [cytosol]. arsenobetaine transport in via proton symport, periplasmatic, no gene assigned.
- L-aspartate [extracellular space] <-> L-aspartate [periplasm]. L-aspartate diffusion extracellular to periplasm, no gene assigned.
- L-aspartate [periplasm] + ATP [cytosol] + H2O [cytosol] -> ADP [cytosol] + L-aspartate [cytosol] + H+ [cytosol] + phosphate [cytosol]. L-aspartate transport via ABC system, periplasmatic (EC 3.6.3.21), no gene assigned.
- L-aspartate [periplasm] + 2 H+ [periplasm] -> L-aspartate [cytosol] + 2 H+ [cytosol]. Aspartate transport via proton symport (2 H) irreversible, periplasmatic, no gene assigned.
- L-aspartate [periplasm] + 3 H+ [periplasm] -> L-aspartate [cytosol] + 3 H+ [cytosol]. L-asparate transport via proton symport (3 H), periplasmatic, no gene assigned.
- L-aspartate [periplasm] + H+ [periplasm] -> L-aspartate [cytosol] + H+ [cytosol]. L-aspartate transport in via proton symport, periplasmatic, no gene assigned.
- Biotin [extracellular space] <-> Biotin [periplasm]. Biotin diffusion extracellular to periplasm, no gene assigned.
- Biotin [periplasm] <-> Biotin [cytosol]. Biotin uptake via permease (reversible), periplasmatic, no gene assigned.
- Butyrate [extracellular space] <-> Butyrate [periplasm]. butyrate diffusion extracellular to periplasm, no gene assigned.
- Butyrate [periplasm] + H+ [periplasm] -> Butyrate [cytosol] + H+ [cytosol]. Butyrate transport via proton symport, periplasmatic, no gene assigned.
- chenodeoxycholate [extracellular space] <-> chenodeoxycholate [periplasm]. chenodeoxycholate diffusion extracellular to periplasm, no gene assigned.
- calcium(2+) [extracellular space] <-> calcium(2+) [periplasm]. calcium(2+) diffusion extracellular to periplasm (EC 3.6.3.8), no gene assigned.
- calcium(2+) [periplasm] + H+ [cytosol] -> calcium(2+) [cytosol] + H+ [periplasm]. Calcium transport via proton antiport, irreversible, periplasmatic, no gene assigned.
- Cob(I)alamin [extracellular space] <-> Cob(I)alamin [periplasm]. Cob(I)alamin diffusion extracellular to periplasm, no gene assigned.
- ATP [cytosol] + Cob(I)alamin [periplasm] + H2O [cytosol] -> ADP [cytosol] + Cob(I)alamin [cytosol] + H+ [cytosol] + phosphate [cytosol]. Cob(1)alamin transport via ABC system, periplasmatic (EC 3.6.3.33), no gene assigned.
- Cob(II)alamin [extracellular space] <-> Cob(II)alamin [periplasm]. Cob(II)alamin diffusion extracellular to periplasm, no gene assigned.
- ATP [cytosol] + Cob(II)alamin [periplasm] + H2O [cytosol] -> ADP [cytosol] + Cob(II)alamin [cytosol] + H+ [cytosol] + phosphate [cytosol]. Cob(II)alamin transport via ABC system, periplasmatic, no gene assigned.
- ATP [cytosol] + Cadmium [cytosol] + H2O [cytosol] -> ADP [cytosol] + Cadmium [periplasm] + H+ [cytosol] + phosphate [cytosol]. cadmium transport out via ABC system, periplasmatic, no gene assigned.
- Cadmium [cytosol] + H+ [periplasm] + potassium [periplasm] <-> Cadmium [periplasm] + H+ [cytosol] + potassium [cytosol]. cadmium transport out via antiport, reversible, periplasmatic, no gene assigned.
- Cadmium [extracellular space] <-> Cadmium [periplasm]. Cadmium diffusion extracellular to periplasm, no gene assigned.
- potassium [periplasm] <-> potassium [cytosol]. potassium transport via uniport reversible (facilitated diffusion), periplasmatic, no gene assigned.
- H+ [periplasm] + potassium [cytosol] -> H+ [cytosol] + potassium [periplasm]. potassium proton antiporter irreversible, periplasmatic, no gene assigned.
- potassium [extracellular space] <-> potassium [periplasm]. potassium diffusion extracellular to periplasm, no gene assigned.
- H+ [periplasm] + potassium [periplasm] + Zinc [cytosol] <-> H+ [cytosol] + potassium [cytosol] + Zinc [periplasm]. ZN2t4, periplasmatic, no gene assigned.
- Zinc [extracellular space] <-> Zinc [periplasm]. Zinc diffusion extracellular to periplasm, no gene assigned.
- ATP [cytosol] + H2O [cytosol] + Zinc [periplasm] -> ADP [cytosol] + H+ [cytosol] + phosphate [cytosol] + Zinc [cytosol]. zinc transport via ABC system, periplasmatic (EC 3.6.3.5), no gene assigned.
- L-cysteinylglycine [extracellular space] <-> L-cysteinylglycine [periplasm]. L-cysteinylglycine diffusion extracellular to periplasm, no gene assigned.
- ATP [cytosol] + L-cysteinylglycine [periplasm] + H2O [cytosol] -> ADP [cytosol] + L-cysteinylglycine [cytosol] + H+ [cytosol] + phosphate [cytosol]. L-cysteinylglycine transport via ABC system, periplasmatic, no gene assigned.
- Cholate [extracellular space] <-> Cholate [periplasm]. Cholate diffusion extracellular to periplasm, no gene assigned.
- Citrate [extracellular space] <-> Citrate [periplasm]. Citrate diffusion extracellular to periplasm, no gene assigned.
- ATP [cytosol] + 2 Citrate [periplasm] + Fe3+ [periplasm] + H2O [cytosol] -> ADP [cytosol] + 2 Citrate [cytosol] + Fe3+ [cytosol] + H+ [cytosol] + phosphate [cytosol]. iron (III) dicitrate transport via ABC system, periplasmatic, no gene assigned.
- Chloride [extracellular space] <-> Chloride [periplasm]. Chloride diffusion extracellular to periplasm, no gene assigned.
- Chloride [periplasm] <-> Chloride [cytosol]. Major Facilitator(MFS) TCDB:2.A.1.14.6, periplasmatic, no gene assigned.
- CO2 [extracellular space] <-> CO2 [periplasm]. carbon dioxide diffusion extracellular to periplasm, no gene assigned.
- CO2 [periplasm] <-> CO2 [cytosol]. CO2 Transporter via Diffusion, periplasmatic, no gene assigned.
- Co2+ [extracellular space] <-> Co2+ [periplasm]. Co2+ diffusion extracellular to periplasm, no gene assigned.
- Co2+ [cytosol] <-> Co2+ [periplasm]. cobalt transport in/out via permease (no H+), periplasmatic, no gene assigned.
- Cu2+ [extracellular space] <-> Cu2+ [periplasm]. Cu2+ diffusion extracellular to periplasm, no gene assigned.
- ATP [cytosol] + Cu2+ [periplasm] + H2O [cytosol] -> ADP [cytosol] + Cu2+ [cytosol] + H+ [cytosol] + phosphate [cytosol]. Copper transport via ABC system, periplasmatic, no gene assigned.
- ATP [cytosol] + Cu2+ [cytosol] + H2O [cytosol] -> ADP [cytosol] + Cu2+ [periplasm] + H+ [cytosol] + phosphate [cytosol]. Copper export via ATPase, periplasmatic, no gene assigned.
- Cytidine [extracellular space] <-> Cytidine [periplasm]. Cytidine diffusion extracellular to periplasm, no gene assigned.
- Cytidine [periplasm] + H+ [periplasm] <-> Cytidine [cytosol] + H+ [cytosol]. Cytidine Transport in via Proton Symport, Reversible, periplasmatic, no gene assigned.
- 2-deoxyadenosine [extracellular space] <-> 2-deoxyadenosine [periplasm]. 2-deoxyadenosine diffusion extracellular to periplasm, no gene assigned.
- 2-deoxyadenosine [periplasm] + H+ [periplasm] <-> 2-deoxyadenosine [cytosol] + H+ [cytosol]. deoxyadenosine transport in via proton symport reversible, periplasmatic, no gene assigned.
- deoxycholic acid [extracellular space] <-> deoxycholic acid [periplasm]. deoxycholic acid diffusion extracellular to periplasm, no gene assigned.
- Deoxycytidine [extracellular space] <-> Deoxycytidine [periplasm]. Deoxycytidine diffusion extracellular to periplasm, no gene assigned.
- Deoxycytidine [periplasm] + H+ [periplasm] <-> Deoxycytidine [cytosol] + H+ [cytosol]. deoxycytidine transport in via proton symport reversible, periplasmatic, no gene assigned.
- Gemcitabine [extracellular space] <-> Gemcitabine [periplasm]. Gemcitabine diffusion extracellular to periplasm, no gene assigned.
- Gemcitabine + H2O + H+ -> 2,2-Difluorodeoxyuridine + Ammonium in the periplasm. Cytidine Deaminase (Gemcitabine), periplasmatic, no gene assigned.
- 2,2-Difluorodeoxyuridine [extracellular space] <-> 2,2-Difluorodeoxyuridine [periplasm]. 2,2-Difluorodeoxyuridine diffusion extracellular to periplasm, no gene assigned.
- glycochenodeoxycholate [extracellular space] <-> glycochenodeoxycholate [periplasm]. glycochenodeoxycholate diffusion extracellular to periplasm, no gene assigned.
- Deoxyguanosine [extracellular space] <-> Deoxyguanosine [periplasm]. Deoxyguanosine diffusion extracellular to periplasm, no gene assigned.
- Deoxyguanosine [periplasm] + H+ [periplasm] -> Deoxyguanosine [cytosol] + H+ [cytosol]. deoxyguanosine transport in via proton symport, periplasmatic, no gene assigned.
- Deoxyinosine [extracellular space] <-> Deoxyinosine [periplasm]. Deoxyinosine diffusion extracellular to periplasm, no gene assigned.
- Deoxyinosine [periplasm] + H+ [periplasm] -> Deoxyinosine [cytosol] + H+ [cytosol]. deoxyinosine transport in via proton symport, periplasmatic, no gene assigned.
- 2-deoxy-D-ribose [extracellular space] <-> 2-deoxy-D-ribose [periplasm]. 2-deoxy-D-ribose diffusion extracellular to periplasm, no gene assigned.
- ATP [cytosol] + 2-deoxy-D-ribose [periplasm] + H2O [cytosol] -> ADP [cytosol] + 2-deoxy-D-ribose [cytosol] + H+ [cytosol] + phosphate [cytosol]. Deoxyribose transport via ABC system, periplasmatic, no gene assigned.
- Deoxyuridine [extracellular space] <-> Deoxyuridine [periplasm]. Deoxyuridine diffusion extracellular to periplasm, no gene assigned.
- Deoxyuridine [periplasm] + H+ [periplasm] -> Deoxyuridine [cytosol] + H+ [cytosol]. deoxyuridine transport in via proton symport, periplasmatic, no gene assigned.
- Ethanol [extracellular space] <-> Ethanol [periplasm]. ethanol diffusion extracellular to periplasm, no gene assigned.
- Ethanol [periplasm] + H+ [periplasm] <-> Ethanol [cytosol] + H+ [cytosol]. ethanol reversible transport via proton symport, periplasmatic, no gene assigned.
- 5-Fluorocytosine [extracellular space] <-> 5-Fluorocytosine [periplasm]. 5-Fluorocytosine diffusion extracellular to periplasm, no gene assigned.
- 5-Fluorocytosine [periplasm] <-> 5-Fluorocytosine [cytosol]. 5-fluorocytosine transport via Faciliated Diffusion, periplasmatic, no gene assigned.
- Fe2+ [extracellular space] <-> Fe2+ [periplasm]. Fe2+ diffusion extracellular to periplasm, no gene assigned.
- ATP [cytosol] + Fe2+ [periplasm] + H2O [cytosol] -> ADP [cytosol] + Fe2+ [cytosol] + H+ [cytosol] + phosphate [cytosol]. iron (II) transport via ABC system, periplasmatic, no gene assigned.
- Fe3+ [extracellular space] <-> Fe3+ [periplasm]. Fe3+ diffusion extracellular to periplasm, no gene assigned.
- ATP [cytosol] + Fe3+ [periplasm] + H2O [cytosol] -> ADP [cytosol] + Fe3+ [cytosol] + H+ [cytosol] + phosphate [cytosol]. iron (III) transport via ABC system, periplasmatic (EC 3.6.3.30), no gene assigned.
- Ferrichrome [extracellular space] <-> Ferrichrome [periplasm]. Ferrichrome diffusion extracellular to periplasm, no gene assigned.
- ATP [cytosol] + Ferrichrome [periplasm] + H2O [cytosol] -> ADP [cytosol] + Ferrichrome [cytosol] + H+ [cytosol] + phosphate [cytosol]. Ferrichrome transport via ABC module, periplasmatic (EC 3.6.3.34), no gene assigned.
- Formate [extracellular space] <-> Formate [periplasm]. Formate diffusion extracellular to periplasm, no gene assigned.
- Formate [periplasm] + H+ [periplasm] <-> Formate [cytosol] + H+ [cytosol]. formate transport in via proton symport, periplasmatic, no gene assigned.
- D-Fructose [extracellular space] <-> D-Fructose [periplasm]. D-Fructose diffusion extracellular to periplasm, no gene assigned.
- D-Fructose [periplasm] + Phosphoenolpyruvate [cytosol] -> D-Fructose 1-phosphate [cytosol] + Pyruvate [cytosol]. D-fructose transport via PEP:Pyr PTS, periplasmatic, no gene assigned.
- L-Fucose 1-phosphate [extracellular space] <-> L-Fucose 1-phosphate [periplasm]. L-Fucose 1-phosphate diffusion extracellular to periplasm, no gene assigned.
- L-Fucose 1-phosphate [periplasm] + 2 phosphate [cytosol] <-> L-Fucose 1-phosphate [cytosol] + 2 phosphate [periplasm]. Fucose 1-phosphate transport via phosphate antiport, periplasmatic, no gene assigned.
- Fumarate [extracellular space] <-> Fumarate [periplasm]. Fumarate diffusion extracellular to periplasm, no gene assigned.
- Fumarate [periplasm] + 2 H+ [periplasm] -> Fumarate [cytosol] + 2 H+ [cytosol]. Fumarate transport via proton symport (2 H), periplasmatic, no gene assigned.
- Fumarate [periplasm] + H+ [periplasm] <-> Fumarate [cytosol] + H+ [cytosol]. fumarate reversible transport via symport, periplasmatic, no gene assigned.
- D-Glucose 6-phosphate [extracellular space] <-> D-Glucose 6-phosphate [periplasm]. D-Glucose 6-phosphate diffusion extracellular to periplasm, no gene assigned.
- D-Glucose 6-phosphate [periplasm] + 2 phosphate [cytosol] -> D-Glucose 6-phosphate [cytosol] + 2 phosphate [periplasm]. Glucose-6-phosphate transport via phosphate antiport, periplasmatic, no gene assigned.
- galactitol [extracellular space] <-> galactitol [periplasm]. galactitol diffusion extracellular to periplasm, no gene assigned.
- galactitol [periplasm] + Phosphoenolpyruvate [cytosol] -> Galactitol 1-phosphate [cytosol] + Pyruvate [cytosol]. Galactitol transport via PEP:Pyr PTS, periplasmatic, no gene assigned.
- D-Galactose [extracellular space] <-> D-Galactose [periplasm]. D-Galactose diffusion extracellular to periplasm, no gene assigned.
- ATP [cytosol] + D-Galactose [periplasm] + H2O [cytosol] -> ADP [cytosol] + D-Galactose [cytosol] + H+ [cytosol] + phosphate [cytosol]. D-galactose transport via ABC system, periplasmatic (EC 3.6.3.17), no gene assigned.
- D-Galactose [periplasm] <-> D-Galactose [cytosol]. Galactose Transport (Uniport), periplasmatic, no gene assigned.
- D-Glucosamine [extracellular space] <-> D-Glucosamine [periplasm]. D-Glucosamine diffusion extracellular to periplasm, no gene assigned.
- D-Glucosamine [periplasm] + Phosphoenolpyruvate [cytosol] -> D-Glucosamine 6-phosphate [cytosol] + Pyruvate [cytosol]. D-glucosamine transport via PEP:Pyr PTS, periplasmatic, no gene assigned.
- D-Glucosamine [periplasm] + H+ [periplasm] <-> D-Glucosamine [cytosol] + H+ [cytosol]. glucosamine transport (proton symport), periplasmatic, no gene assigned.
- glycolaldehyde [extracellular space] <-> glycolaldehyde [periplasm]. glycolaldehyde diffusion extracellular to periplasm, no gene assigned.
- glycolaldehyde [periplasm] <-> glycolaldehyde [cytosol]. Glycoaldehydye reversible transport, periplasmatic, no gene assigned.
- glycocholate [extracellular space] <-> glycocholate [periplasm]. Glycocholate diffusion extracellular to periplasm, no gene assigned.
- D-gluconate [extracellular space] <-> D-gluconate [periplasm]. D-gluconate diffusion extracellular to periplasm, no gene assigned.
- D-gluconate [periplasm] + H+ [periplasm] <-> D-gluconate [cytosol] + H+ [cytosol]. D-gluconate transport via proton symport, reversible, periplasmatic, no gene assigned.
- D-glucose [extracellular space] <-> D-glucose [periplasm]. D-glucose diffusion extracellular to periplasm, no gene assigned.
- ATP [cytosol] + D-glucose [periplasm] + H2O [cytosol] -> ADP [cytosol] + D-glucose [cytosol] + H+ [cytosol] + phosphate [cytosol]. D-glucose transport via ABC system, periplasmatic (EC 3.6.3.17), no gene assigned.
- D-glucose [periplasm] + Phosphoenolpyruvate [cytosol] -> D-Glucose 6-phosphate [cytosol] + Pyruvate [cytosol]. D-glucose transport via PEP:Pyr PTS, periplasmatic, no gene assigned.
- L-glutamine [extracellular space] <-> L-glutamine [periplasm]. L-glutamine diffusion extracellular to periplasm, no gene assigned.
- L-glutamine [periplasm] + H+ [periplasm] <-> L-glutamine [cytosol] + H+ [cytosol]. L-glutamine reversible transport via proton symport, periplasmatic, no gene assigned.
- L-glutamate [extracellular space] <-> L-glutamate [periplasm]. L-glutamate diffusion extracellular to periplasm, no gene assigned.
- ATP [cytosol] + L-glutamate [periplasm] + H2O [cytosol] -> ADP [cytosol] + L-glutamate [cytosol] + H+ [cytosol] + phosphate [cytosol]. L-glutamate transport via ABC system, periplasmatic (EC 3.6.3.21), no gene assigned.
- L-glutamate [periplasm] + Sodium [periplasm] <-> L-glutamate [cytosol] + Sodium [cytosol]. Na+/glutamate symport (reversible), periplasmatic, no gene assigned.
- Glycyl-L-asparagine [extracellular space] <-> Glycyl-L-asparagine [periplasm]. Glycyl-L-asparagine diffusion extracellular to periplasm, no gene assigned.
- ATP [cytosol] + Glycyl-L-asparagine [periplasm] + H2O [cytosol] -> ADP [cytosol] + Glycyl-L-asparagine [cytosol] + H+ [cytosol] + phosphate [cytosol]. Glycyl-L-asparagine transport via ABC system, periplasmatic, no gene assigned.
- Glycyl-L-aspartate [extracellular space] <-> Glycyl-L-aspartate [periplasm]. Glycyl-L-aspartate diffusion extracellular to periplasm, no gene assigned.
- ATP [cytosol] + Glycyl-L-aspartate [periplasm] + H2O [cytosol] -> ADP [cytosol] + Glycyl-L-aspartate [cytosol] + H+ [cytosol] + phosphate [cytosol]. Glycyl-L-aspartate transport via ABC system, periplasmatic, no gene assigned.
- glycine betaine [extracellular space] <-> glycine betaine [periplasm]. glycine betaine diffusion extracellular to periplasm, no gene assigned.
- ATP [cytosol] + glycine betaine [periplasm] + H2O [cytosol] -> ADP [cytosol] + glycine betaine [cytosol] + H+ [cytosol] + phosphate [cytosol]. Glycine betaine transport via ABC system, periplasmatic, no gene assigned.
- glycine betaine [periplasm] + H+ [periplasm] <-> glycine betaine [cytosol] + H+ [cytosol]. Glycine betaine transport via proton symport, reversible, periplasmatic, no gene assigned.
- Glycerol 3-phosphate [extracellular space] <-> Glycerol 3-phosphate [periplasm]. Glycerol 3-phosphate diffusion extracellular to periplasm, no gene assigned.
- Glycerol 3-phosphate [periplasm] + H+ [periplasm] -> Glycerol 3-phosphate [cytosol] + H+ [cytosol]. glycerol-3-phosphate transport in via proton symport irreversible, periplasmatic, no gene assigned.
- Gly-Cys [extracellular space] <-> Gly-Cys [periplasm]. Gly-Cys diffusion extracellular to periplasm, no gene assigned.
- ATP [cytosol] + Gly-Cys [periplasm] + H2O [cytosol] -> ADP [cytosol] + Gly-Cys [cytosol] + H+ [cytosol] + phosphate [cytosol]. Gly-Cys ABC transporter, periplasmatic, no gene assigned.
- Glycerol [extracellular space] <-> Glycerol [periplasm]. Glycerol diffusion extracellular to periplasm, no gene assigned.
- Glycerol [cytosol] <-> Glycerol [periplasm]. Glycerol Transport via Channel, periplasmatic, no gene assigned.
- Glycyl-L-glutamine [extracellular space] <-> Glycyl-L-glutamine [periplasm]. Glycyl-L-glutamine diffusion extracellular to periplasm, no gene assigned.
- ATP [cytosol] + Glycyl-L-glutamine [periplasm] + H2O [cytosol] -> ADP [cytosol] + Glycyl-L-glutamine [cytosol] + H+ [cytosol] + phosphate [cytosol]. Glycyl-L-glutamine transport via ABC system, periplasmatic, no gene assigned.
- Glycyl-L-glutamate [extracellular space] <-> Glycyl-L-glutamate [periplasm]. Glycyl-L-glutamate diffusion extracellular to periplasm, no gene assigned.
- ATP [cytosol] + Glycyl-L-glutamate [periplasm] + H2O [cytosol] -> ADP [cytosol] + Glycyl-L-glutamate [cytosol] + H+ [cytosol] + phosphate [cytosol]. Glycyl-L-glutamate transport via ABC system, periplasmatic, no gene assigned.
- glycogen, structure 2 (glycogenin-1,6-{7[1,4-Glc], 4[1,4-Glc]}) [extracellular space] <-> glycogen, structure 2 (glycogenin-1,6-{7[1,4-Glc], 4[1,4-Glc]}) [periplasm]. glycogen, structure 2 (glycogenin-1,6-{7[1,4-Glc], 4[1,4-Glc]}) diffusion extracellular to periplasm, no gene assigned.
- glycogen, structure 4 (glycogenin-1,6-{2[1,4-Glc], [1,4-Glc]}) [extracellular space] <-> glycogen, structure 4 (glycogenin-1,6-{2[1,4-Glc], [1,4-Glc]}) [periplasm]. glycogen, structure 4 (glycogenin-1,6-{2[1,4-Glc], [1,4-Glc]}) diffusion extracellular to periplasm, no gene assigned.
- glycogen, structure 5 (glycogenin-2[1,4-Glc]) [extracellular space] <-> glycogen, structure 5 (glycogenin-2[1,4-Glc]) [periplasm]. glycogen, structure 5 (glycogenin-2[1,4-Glc]) diffusion extracellular to periplasm, no gene assigned.
- Glycylleucine [extracellular space] <-> Glycylleucine [periplasm]. Glycylleucine diffusion extracellular to periplasm, no gene assigned.
- Glycylleucine [periplasm] + H+ [periplasm] -> Glycylleucine [cytosol] + H+ [cytosol]. Transport of Glycylleucine by the Apical Pept1 Amino Acid Transporters, periplasmatic, no gene assigned.
- Glycyl-L-methionine [extracellular space] <-> Glycyl-L-methionine [periplasm]. Glycyl-L-methionine diffusion extracellular to periplasm, no gene assigned.
- ATP [cytosol] + Glycyl-L-methionine [periplasm] + H2O [cytosol] -> ADP [cytosol] + Glycyl-L-methionine [cytosol] + H+ [cytosol] + phosphate [cytosol]. Glycyl-L-methionine transport via ABC system, periplasmatic, no gene assigned.

Subsystem: Transport, periplasmatic